Cardiolipin Biosynthesis CL(a-13:0/a-15:0/i-17:0/i-21:0) (SMP0044179, PW045083)

Organism: Homo sapiens
Category: Disease

Summary
Cardiolipin (CL) is an important component of the inner mitochondrial membrane where it constitutes about 20% of the total lipid composition. It is essential for the optimal function of numerous enzymes that are involved in mitochondrial energy metabolism. (Wikipedia) Cardiolipin biosynthesis occurs mainly in the mitochondria, but there also exists an alternative synthesis route for CDP-diacylglycerol that takes place in the endoplasmic reticulum. This second route may supplement this pathway. All membrane-localized enzymes are coloured dark green in the image. First, dihydroxyacetone phosphate (or glycerone phosphate) from glycolysis is used by the cytosolic enzyme glycerol-3-phosphate dehydrogenase [NAD(+)] to synthesize sn-glycerol 3-phosphate. Second, the mitochondrial outer membrane enzyme glycerol-3-phosphate acyltransferase esterifies an acyl-group to the sn-1 position of sn-glycerol 3-phosphate to form 1-acyl-sn-glycerol 3-phosphate (lysophosphatidic acid or LPA). Third, the enzyme 1-acyl-sn-glycerol-3-phosphate acyltransferase converts LPA into phosphatidic acid (PA or 1,2-diacyl-sn-glycerol 3-phosphate) by esterifying an acyl-group to the sn-2 position of the glycerol backbone. PA is then transferred to the inner mitochondrial membrane to continue cardiolipin synthesis. Fourth, magnesium-dependent phosphatidate cytidylyltransferase catalyzes the conversion of PA into CDP-diacylglycerol. Fifth, CDP-diacylglycerol--glycerol-3-phosphate 3-phosphatidyltransferase synthesizes phosphatidylglycerophosphate (PGP). Sixth, phosphatidylglycerophosphatase and protein-tyrosine phosphatase dephosphorylates PGP to form phosphatidylglycerol (PG). Last, cardiolipin synthase catalyzes the synthesis of cardiolipin by transferring a phosphatidyl group from a second CDP-diacylglycerol to PG. It requires a divalent metal cation cofactor. Newly synthesized cardiolipins undergo remodeling, a process carried out by the enzyme tafazzin. A mutated tafazzin gene disrupts this post-synthetic remodeling and causes Barth syndrome (BTHS), an X-linked human disease (PMID: 16973164). BTHS patients seem to lack acyl specificity and consequently, many potential cardiolipin species can exist (PMID: 16226238).

Proteins
Phosphatidate cytidylyltransferase 2 (CDS2, O95674); Cardiolipin synthase (CRLS1, Q9UJA2); CDP-diacylglycerol--glycerol-3-phosphate 3-phosphatidyltransferase, mitochondrial (PGS1, Q32NB8); Glycerol-3-phosphate acyltransferase 1, mitochondrial (GPAM, Q9HCL2); Glycerol-3-phosphate dehydrogenase [NAD(+)], cytoplasmic (GPD1, P21695); Phosphatidylglycerophosphatase and protein-tyrosine phosphatase 1 (PTPMT1, Q8WUK0); 1-acyl-sn-glycerol-3-phosphate acyltransferase epsilon (AGPAT5, Q9NUQ2)

Metabolites
Anteisopentadecanoyl-CoA; Anteisotridecanoyl-CoA; CDP-DG(a-13:0/a-15:0); CDP-DG(i-17:0/i-21:0); CL(a-13:0/a-15:0/i-17:0/i-21:0); Coenzyme A; Cytidine monophosphate; Cytidine triphosphate; Dihydroxyacetone phosphate; Glycerol 3-phosphate; Hydrogen Ion; LPA(a-13:0/0:0); NAD; NADH; PA(a-13:0/a-15:0); PG(a-13:0/a-15:0); PGP(a-13:0/a-15:0); Phosphate; Pyrophosphate; Water

Reactions and transport
1. NADH + Dihydroxyacetone phosphate + Hydrogen Ion => NAD + Glycerol 3-phosphate; enzyme: Glycerol-3-phosphate dehydrogenase [NAD(+)], cytoplasmic (GPD1)
2. Anteisotridecanoyl-CoA + Glycerol 3-phosphate => Coenzyme A + LPA(a-13:0/0:0); enzyme: Glycerol-3-phosphate acyltransferase 1, mitochondrial (GPAM)
3. Anteisopentadecanoyl-CoA + LPA(a-13:0/0:0) => Coenzyme A + PA(a-13:0/a-15:0); enzyme: 1-acyl-sn-glycerol-3-phosphate acyltransferase epsilon (AGPAT5)
4. Cytidine triphosphate + PA(a-13:0/a-15:0) => CDP-DG(a-13:0/a-15:0) + Pyrophosphate; enzyme: Phosphatidate cytidylyltransferase 2 (CDS2); EC 2.7.7.41
5. CDP-DG(a-13:0/a-15:0) + Glycerol 3-phosphate => Cytidine monophosphate + PGP(a-13:0/a-15:0); enzyme: CDP-diacylglycerol--glycerol-3-phosphate 3-phosphatidyltransferase, mitochondrial (PGS1); EC 2.7.8.5
6. Water + PGP(a-13:0/a-15:0) => PG(a-13:0/a-15:0) + Phosphate; enzyme: Phosphatidylglycerophosphatase and protein-tyrosine phosphatase 1 (PTPMT1)
7. PG(a-13:0/a-15:0) + CDP-DG(i-17:0/i-21:0) => Cytidine monophosphate + CL(a-13:0/a-15:0/i-17:0/i-21:0); enzyme: Cardiolipin synthase (CRLS1)

Linked pathways
Glycolysis via Dihydroxyacetone phosphate

References
PMID 16678169, PMID 21173190, PMID 22409430, PMID 18238778, PMID 16460752, PMID 24549054, PMID 7772607, PMID 14702039, PMID 17974005